Tyrosine metabolism in Ehrlichia chaffeensis (strain Arkansas)
Subsystem of Path2Models BMID000000141161, a genome-scale metabolic model of Ehrlichia chaffeensis (strain Arkansas). It holds 5 reactions and 3 genes.
The model assigns no subsystems; reactions are grouped by the KEGG pathway of their KEGG reaction, so a group may be only a fragment of its pathway. Arrows are two-way because the pipeline did not curate directions.

- 2-oxoglutarate + L-tyrosine zwitterion <=> 3-(4-hydroxyphenyl)pyruvate + L-glutamate in the intracellular. L-tyrosine:2-oxoglutarate aminotransferase (EC 2.6.1.1, 2.6.1.5, 2.6.1.57, 2.6.1.9), encoded by ECH_0732. KEGG R00734.
- H(+) + H2O + dioxygen + L-tyrosine zwitterion <=> H(+) + NH4(+) + 3-(4-hydroxyphenyl)pyruvate + hydrogen peroxide in the intracellular. L-Tyrosine:oxygen oxidoreductase (deaminating) (EC 1.4.3.2), encoded by ECH_0732. KEGG R00729.
- pyruvate + L-tyrosine zwitterion <=> 3-(4-hydroxyphenyl)pyruvate + L-alanine zwitterion in the intracellular. L-tyrosine:pyruvate aminotransferase (EC 2.6.1.58), encoded by ECH_0732. KEGG R09254.
- H(+) + CoA + p-Hydroxyphenylacetylglycine <=> glycine + 4-Hydroxyphenylacetyl-CoA in the intracellular. R04777 (EC 2.3.1.-), encoded by ECH_0906. KEGG R04777.
- H(+) + S-adenosyl-L-homocysteine + Hordenine <=> S-adenosyl-L-methionine + N-methyltyraminium in the intracellular. R03943 (EC 2.1.1.-), encoded by ECH_0754. KEGG R03943.